Pathway: Carbon fixation in photosynthetic organisms - Staphylococcus aureus subsp. aureus HO 5096 0412 (MRSA)
KEGG pathway sux00710
Organism: Staphylococcus aureus subsp. aureus HO 5096 0412 (MRSA) (Prokaryotes > Bacteria > Bacilli > Staphylococcus)
Genes are placed on KEGG's reference pathway by orthology. The organism may not use every step.
Class: Metabolism > Energy metabolism

[Reductive pentose phosphate cycle (Calvin cycle) (module M00165, partly present)]
Step 1: CO2 + D-Ribulose 1,5-bisphosphate => 3-Phospho-D-glycerate. Reaction R00024. No gene is listed for this step.
Step 2: 3-Phospho-D-glycerate => 3-Phospho-D-glyceroyl phosphate. ATP + 3-Phospho-D-glycerate <=> ADP + 3-Phospho-D-glyceroyl phosphate (R01512, EC 2.7.2.3). Catalysed by phosphoglycerate kinase: pgk (SAEMRSA15_07000).
Step 3: 3-Phospho-D-glyceroyl phosphate => D-Glyceraldehyde 3-phosphate. D-Glyceraldehyde 3-phosphate + Orthophosphate + NAD+ <=> 3-Phospho-D-glyceroyl phosphate + NADH + H+ (R01061, EC 1.2.1.12, 1.2.1.59). Catalysed by glyceraldehyde 3-phosphate dehydrogenase (phosphorylating): gap1 (SAEMRSA15_06990); glyceraldehyde-3-phosphate dehydrogenase (NAD(P)+) (phosphorylating): gap2 (SAEMRSA15_15970). Alternatively: D-Glyceraldehyde 3-phosphate + Orthophosphate + NADP+ <=> 3-Phospho-D-glyceroyl phosphate + NADPH + H+ (R01063, EC 1.2.1.59). Catalysed by glyceraldehyde-3-phosphate dehydrogenase (NAD(P)+) (phosphorylating): gap2.
Step 4: D-Glyceraldehyde 3-phosphate <=> Glycerone phosphate (R01015, EC 5.3.1.1). Catalysed by triosephosphate isomerase (TIM): tpiA (SAEMRSA15_07010).
Step 5: D-Glyceraldehyde 3-phosphate + Glycerone phosphate => D-Fructose 1,6-bisphosphate. D-Fructose 1,6-bisphosphate <=> Glycerone phosphate + D-Glyceraldehyde 3-phosphate (R01068, EC 4.1.2.13). Catalysed by fructose-bisphosphate aldolase, class I: fda (SAEMRSA15_25100); fructose-bisphosphate aldolase, class II: SAEMRSA15_20330.
Step 6: D-Fructose 1,6-bisphosphate => D-Fructose 6-phosphate. D-Fructose 1,6-bisphosphate + H2O <=> D-Fructose 6-phosphate + Orthophosphate (R00762, EC 3.1.3.11). Catalysed by fructose-1,6-bisphosphatase III: SAEMRSA15_24140.
Step 7: D-Fructose 6-phosphate + D-Glyceraldehyde 3-phosphate <=> D-Erythrose 4-phosphate + D-Xylulose 5-phosphate (R01067, EC 2.2.1.1). Catalysed by transketolase: SAEMRSA15_11890.
Step 8: D-Erythrose 4-phosphate + Glycerone phosphate => Sedoheptulose 1,7-bisphosphate. Sedoheptulose 1,7-bisphosphate <=> Glycerone phosphate + D-Erythrose 4-phosphate (R01829, EC 4.1.2.13). Catalysed by fructose-bisphosphate aldolase, class I: fda; fructose-bisphosphate aldolase, class II: SAEMRSA15_20330.
Step 9: From the product of step 7: D-Erythrose 4-phosphate + D-Fructose 6-phosphate => Sedoheptulose 7-phosphate + D-Glyceraldehyde 3-phosphate. Sedoheptulose 7-phosphate + D-Glyceraldehyde 3-phosphate <=> D-Erythrose 4-phosphate + D-Fructose 6-phosphate (R08575, EC 2.2.1.2). Catalysed by transaldolase: SAEMRSA15_16910.
Step 10: From the product of step 8: Sedoheptulose 1,7-bisphosphate => Sedoheptulose 7-phosphate. Reaction R01845. No gene is listed for this step.
Step 11: Sedoheptulose 7-phosphate + D-Glyceraldehyde 3-phosphate <=> D-Ribose 5-phosphate + D-Xylulose 5-phosphate (R01641, EC 2.2.1.1). Catalysed by transketolase: SAEMRSA15_11890.
Step 12: D-Ribose 5-phosphate <=> D-Ribulose 5-phosphate (R01056, EC 5.3.1.6). Catalysed by ribose 5-phosphate isomerase A: SAEMRSA15_22330.
Step 13: From the product of step 11: D-Xylulose 5-phosphate => D-Ribulose 5-phosphate. D-Ribulose 5-phosphate <=> D-Xylulose 5-phosphate (R01529, EC 5.1.3.1). Catalysed by ribulose-phosphate 3-epimerase: SAEMRSA15_10550.
Step 14: D-Ribulose 5-phosphate => D-Ribulose 1,5-bisphosphate. Reaction R01523. No gene is listed for this step.

[Further reactions]
  Oxaloacetate => Phosphoenolpyruvate. ATP + Oxaloacetate <=> ADP + Phosphoenolpyruvate + CO2 (R00341, EC 4.1.1.49). Catalysed by phosphoenolpyruvate carboxykinase (ATP): pckA (SAEMRSA15_16990).
